# Cardiolipin Biosynthesis CL(18:1(9Z)/18:4(6Z,9Z,12Z,15Z)/20:3(11Z,14Z,17Z)/16:1(9Z)) (SMP0215059, PW216752)

Organism: Homo sapiens
Category: Metabolic

## Summary
Cardiolipin (CL) is an important component of the inner mitochondrial membrane where it constitutes about 20% of the total lipid composition. It is essential for the optimal function of numerous enzymes that are involved in mitochondrial energy metabolism (Wikipedia). Cardiolipin biosynthesis occurs mainly in the mitochondria, but there also exists an alternative synthesis route for CDP-diacylglycerol that takes place in the endoplasmic reticulum. This second route may supplement this pathway. All membrane-localized enzymes are coloured dark green in the image. First, dihydroxyacetone phosphate (or glycerone phosphate) from glycolysis is used by the cytosolic enzyme glycerol-3-phosphate dehydrogenase [NAD(+)] to synthesize sn-glycerol 3-phosphate. Second, the mitochondrial outer membrane enzyme glycerol-3-phosphate acyltransferase esterifies an acyl-group to the sn-1 position of sn-glycerol 3-phosphate to form 1-acyl-sn-glycerol 3-phosphate (lysophosphatidic acid or LPA). Third, the enzyme 1-acyl-sn-glycerol-3-phosphate acyltransferase converts LPA into phosphatidic acid (PA or 1,2-diacyl-sn-glycerol 3-phosphate) by esterifying an acyl-group to the sn-2 position of the glycerol backbone. PA is then transferred to the inner mitochondrial membrane to continue cardiolipin synthesis. Fourth, magnesium-dependent phosphatidate cytidylyltransferase catalyzes the conversion of PA into CDP-diacylglycerol. Fifth, CDP-diacylglycerol--glycerol-3-phosphate 3-phosphatidyltransferase synthesizes phosphatidylglycerophosphate (PGP). Sixth, phosphatidylglycerophosphatase and protein-tyrosine phosphatase dephosphorylates PGP to form phosphatidylglycerol (PG). Last, cardiolipin synthase catalyzes the synthesis of cardiolipin by transferring a phosphatidyl group from a second CDP-diacylglycerol to PG. It requires a divalent metal cation cofactor.

## Proteins
Glycerol-3-phosphate dehydrogenase [NAD(+)], cytoplasmic (GPD1, P21695); 1-Acyl-sn-glycerol-3-phosphate acyltransferase epsilon (AGPAT5, Q9NUQ2); Phosphatidate cytidylyltransferase 2 (CDS2, O95674); CDP-diacylglycerol--glycerol-3-phosphate 3-phosphatidyltransferase, mitochondrial (PGS1, Q32NB8); Phosphatidylglycerophosphatase and protein-tyrosine phosphatase 1 (PTPMT1, Q8WUK0); Cardiolipin synthase (CRLS1, Q9UJA2); Glycerol-3-phosphate acyltransferase

## Genes in the diagram
GPAM

## Metabolites
Coenzyme A; Cytidine monophosphate; Cytidine triphosphate; Dihydroxyacetone phosphate; Glycerol 3-phosphate; Hydrogen Ion; LysoPA(18:1(9Z)/0:0); NAD; NADH; Oleoyl-CoA; PA(18:1(9Z)/18:4(6Z,9Z,12Z,15Z)); PG(16:0/16:0); Phosphate; Pyrophosphate; Stearidonoyl-CoA; Water

## Reactions among these elements
1. Dihydroxyacetone phosphate + NADH => Glycerol 3-phosphate + NAD; catalysed by Glycerol-3-phosphate dehydrogenase [NAD(+)], cytoplasmic (GPD1)
2. Oleoyl-CoA + Glycerol 3-phosphate => Coenzyme A + LysoPA(18:1(9Z)/0:0); catalysed by Glycerol-3-phosphate acyltransferase (GPAM), glycerol-3-phosphate acyltransferase
3. LysoPA(18:1(9Z)/0:0) + Stearidonoyl-CoA => Coenzyme A + PA(18:1(9Z)/18:4(6Z,9Z,12Z,15Z)); catalysed by 1-Acyl-sn-glycerol-3-phosphate acyltransferase epsilon

## References
PMID 16678169, PMID 21173190, PMID 22409430, PMID 18238778, PMID 16460752, PMID 24549054, PMID 7772607, PMID 14702039, PMID 17974005